Propanoate metabolism in an organism or community that the file does not name
Subsystem of Prevotella_12 (cgj-tang/MAMBO_MCMC_run), a genome-scale metabolic model of an organism or community that the file does not name. It holds 4 reactions and 4 genes.
The model file names no subsystems; reactions are grouped by the subsystem or pathway that their identifiers have in BiGG, VMH, KEGG or MetaCyc, so a group may be only a fragment of its pathway.

1. (S)-2-Methyl-3-oxopropanoyl-CoA carboxy-lyase (rxn00672_c0), EC 4.1.1.41, 4.1.1.94, 7.2.4.3
   H+ + D-methylmalonyl-CoA => CO2 + Propionyl-CoA  (cytosol_0)
   Genes: kb|g.2466.peg.677

2. acetyl-CoA:phosphate acetyltransferase (rxn00670_c0), EC 2.3.1.-, 2.3.1.222, 2.3.1.8
   Phosphate + H+ + Propionyl-CoA <=> CoA + Propionyl phosphate  (cytosol_0)
   Genes: kb|g.2466.peg.1515

3. ATP:acetate phosphotransferase (rxn00985_c0), EC 2.7.2.1, 2.7.2.15
   ATP + H+ + Propionate <=> ADP + Propionyl phosphate  (cytosol_0)
   Genes: kb|g.2466.peg.1725

4. Acetyl-CoA:formate C-acetyltransferase (rxn04794_c0), EC 2.3.1.-, 2.3.1.54
   CoA + 2-Oxobutyrate <=> Formate + Propionyl-CoA  (cytosol_0)
   Genes: kb|g.2466.peg.1660